Terpenoid backbone biosynthesis - Streptococcus pneumoniae 70585 (serotype 5)
KEGG pathway snm00900
Organism: Streptococcus pneumoniae 70585 (serotype 5) (Prokaryotes > Bacteria > Bacilli > Streptococcus)
Derived from the reference map by orthology, which does not show that the pathway is active here.
Class: Metabolism > Metabolism of terpenoids and polyketides

Terpenoids, also known as isoprenoids, are a large class of natural products consisting of isoprene (C5) units. There are two biosynthetic pathways, the mevalonate pathway and the non-mevalonate pathway or the MEP/DOXP pathway, for the terpenoid building blocks: isopentenyl diphosphate (IPP) and dimethylallyl diphosphate (DMAPP). The action of prenyltransferases then generates higher-order building blocks: geranyl diphosphate (GPP), farsenyl diphosphate (FPP), and geranylgeranyl diphosphate (GGPP), which are the precursors of monoterpenoids (C10), sesquiterpenoids (C15), and diterpenoids (C20), respectively. Condensation of these building blocks gives rise to the precursors of sterols (C30) and carotenoids (C40). The MEP/DOXP pathway is absent in higher animals and fungi, but in green plants the MEP/DOXP and mevalonate pathways co-exist in separate cellular compartments. The MEP/DOXP pathway, operating in the plastids, is responsible for the formation of essential oil monoterpenes and linalyl acetate, some sesquiterpenes, diterpenes, and carotenoids and phytol. The mevalonate pathway, operating in the cytosol, gives rise to triterpenes, sterols, and most sesquiterpenes.

C10-C20 isoprenoid biosynthesis, bacteria (module M00364, complete in this genome)
1. Dimethylallyl diphosphate + Isopentenyl diphosphate => Geranyl diphosphate. Dimethylallyl diphosphate + Isopentenyl diphosphate <=> Diphosphate + Geranyl diphosphate (R01658, EC 2.5.1.1). Catalysed by geranylgeranyl diphosphate synthase, type II: SP70585_1255.
2. Geranyl diphosphate + Isopentenyl diphosphate => trans,trans-Farnesyl diphosphate. Geranyl diphosphate + Isopentenyl diphosphate <=> Diphosphate + trans,trans-Farnesyl diphosphate (R02003, EC 2.5.1.10). Catalysed by geranylgeranyl diphosphate synthase, type II: SP70585_1255.
3. trans,trans-Farnesyl diphosphate + Isopentenyl diphosphate => Geranylgeranyl diphosphate. trans,trans-Farnesyl diphosphate + Isopentenyl diphosphate <=> Diphosphate + Geranylgeranyl diphosphate (R02061, EC 2.5.1.29). Catalysed by geranylgeranyl diphosphate synthase, type II: SP70585_1255.

C5 isoprenoid biosynthesis, mevalonate pathway (module M00095, partly present)
1. Acetyl-CoA <=> Acetoacetyl-CoA. Reaction R00238. No gene is listed for this step.
2. Acetoacetyl-CoA + Acetyl-CoA => (S)-3-Hydroxy-3-methylglutaryl-CoA. (S)-3-Hydroxy-3-methylglutaryl-CoA + CoA <=> Acetyl-CoA + H2O + Acetoacetyl-CoA (R01978, EC 2.3.3.10). Catalysed by hydroxymethylglutaryl-CoA synthase: SP70585_1766.
3. (S)-3-Hydroxy-3-methylglutaryl-CoA => (R)-Mevalonate. Reaction R02082. No gene is listed for this step.
4. (R)-Mevalonate => (R)-5-Phosphomevalonate. ATP + (R)-Mevalonate <=> ADP + (R)-5-Phosphomevalonate (R02245, EC 2.7.1.36). Catalysed by mevalonate kinase: mvk (SP70585_0452).
5. (R)-5-Phosphomevalonate => (R)-5-Diphosphomevalonate. ATP + (R)-5-Phosphomevalonate <=> ADP + (R)-5-Diphosphomevalonate (R03245, EC 2.7.4.2). Catalysed by phosphomevalonate kinase: SP70585_0454.
6. (R)-5-Diphosphomevalonate => Isopentenyl diphosphate. ATP + (R)-5-Diphosphomevalonate <=> ADP + Orthophosphate + Isopentenyl diphosphate + CO2 (R01121, EC 4.1.1.33). Catalysed by diphosphomevalonate decarboxylase: mvaD (SP70585_0453).
7. Isopentenyl diphosphate <=> Dimethylallyl diphosphate (R01123, EC 5.3.3.2). Catalysed by isopentenyl-diphosphate Delta-isomerase: fni (SP70585_0455).

Further reactions
  (S)-3-Hydroxy-3-methylglutaryl-CoA <=> (R)-Mevalonate. (R)-Mevalonate + CoA + 2 NAD+ <=> (S)-3-Hydroxy-3-methylglutaryl-CoA + 2 NADH + 2 H+ (R02081, EC 1.1.1.88). Catalysed by hydroxymethylglutaryl-CoA reductase: SP70585_1765.
  trans,trans-Farnesyl diphosphate => di-trans,poly-cis-Undecaprenyl diphosphate. trans,trans-Farnesyl diphosphate + 8 Isopentenyl diphosphate <=> di-trans,poly-cis-Undecaprenyl diphosphate + 8 Diphosphate (R06447, EC 2.5.1.31). Catalysed by undecaprenyl diphosphate synthase: uppS (SP70585_0321).

Modules complete in this genome
  C10-C20 isoprenoid biosynthesis, bacteria (M00364)
